One subsystem of iCN718 strain model 470.2929, a genome-scale metabolic model of Acinetobacter baumannii strain 470.2929: 7 reactions and 10 genes.

reaction | equation | compartment | EC | gene rule | PMID
D-Glyceraldehyde dehydrogenase | D-Glyceraldehyde + H2O + NAD+ <-> (R)-Glycerate + 2 H+ + NADH | cytosol | 1.2.1.3 | ABAYE1028 or ABAYE1460 or ABAYE2333 or ABAYE2837 | -
Glycerate kinase | ATP C10H12N5O13P3 + (R)-Glycerate <-> 3-Phospho-D-glycerate + ADP C10H12N5O10P2 + H+ | cytosol | 2.7.1.31 | ABAYE0849 | -
Glycerol kinase | ATP C10H12N5O13P3 + Glycerol -> ADP C10H12N5O10P2 + Glycerol 3-phosphate + H+ | cytosol | 2.7.1.30 | ABAYE0816 | -
G3PA | Acetyl-CoA + Glycerol 3-phosphate -> 1-acyl-sn-glycerol 3-phosphate + CoA | cytosol | - | ABAYE0397 | -
TRILIP | Triacylglycerol -> 1,2-Diacyl-sn-glycerol (dihexadecanoyl, n-C16:0) + 0.041 Beta hydroxy dodecanoic acid + 0.015 Decanoic acid + 0.048 Dodecanoic acid + 0.017 Heptadecanoic acid + 0.016 Heptadecenoic acid + 0.281 Hexadecanoic acid + 0.192 Hexadecenoic acid + 0.008 Octadecanoic acid + 0.375 Octadecenoic acid + 0.003 Pentadecanoic acid + 0.003 Tetradecanoic acid | cytosol | - | ABAYE0325 or ABAYE2810 | -
DILIP | 1,2-Diacyl-sn-glycerol (dihexadecanoyl, n-C16:0) -> Acylglycerol + 0.041 Beta hydroxy dodecanoic acid + 0.015 Decanoic acid + 0.048 Dodecanoic acid + 0.017 Heptadecanoic acid + 0.016 Heptadecenoic acid + 0.281 Hexadecanoic acid + 0.192 Hexadecenoic acid + 0.008 Octadecanoic acid + 0.375 Octadecenoic acid + 0.003 Pentadecanoic acid + 0.003 Tetradecanoic acid | cytosol | - | ABAYE0325 or ABAYE2810 | -
BIWLIP | CoA + Triacylglycerol -> 1,2-Diacyl-sn-glycerol (dihexadecanoyl, n-C16:0) + 0.041 Beta hydroxy dodecanoic acid + 0.015 Decanoic acid + 0.048 Dodecanoic acid + 0.017 Heptadecanoic acid + 0.016 Heptadecenoic acid + 0.281 Hexadecanoic acid + 0.192 Hexadecenoic acid + 0.008 Octadecanoic acid + 0.375 Octadecenoic acid + 0.003 Pentadecanoic acid + 0.003 Tetradecanoic acid | cytosol | - | ABAYE0708 | -

Genes: ABAYE0849, ABAYE1028, ABAYE1460, ABAYE2333, ABAYE2837, ABAYE0816, ABAYE0325, ABAYE2810, ABAYE0708, ABAYE0397

Subsystem: Glycerolipid metabolism